# Cardiolipin Biosynthesis CL(15:0cyclo/12:0(3-OH)/15:0cyclo/12:0(3-OH)) (SMP0671609)

Organism: Escherichia coli DORA_B_14
Category: Metabolite Pathway / Metabolic

## Summary
Phospholipids are membrane components in E. coli. The major phospholipids of E. coli are phosphatidylethanolamine, phosphatidylglycerol, and cardiolipin. All phospholipids contain sn-glycerol-3-phosphate esterified with fatty acids at the sn-1 and sn-2 positions. The reaction starts from a glycerone phosphate (dihydroxyacetone phosphate) produced in glycolysis. The glycerone phosphate is transformed into an sn-glycerol 3-phosphate (glycerol 3 phosphate) by NADPH-driven glycerol-3-phosphate dehydrogenase. sn-Glycerol 3-phosphate is transformed to a 1-acyl-sn-glycerol 3-phosphate (lysophosphatidic acid). This can be achieved by an sn-glycerol-3-phosphate acyltransferase that interacts either with a long-chain acyl-CoA or with an acyl-[acp]. The 1-acyl-sn-glycerol 3-phosphate is transformed into a 1,2-diacyl-sn-glycerol 3-phosphate (phosphatidic acid) through a 1-acylglycerol-3-phosphate O-acyltransferase. This compound is then converted into a CPD-diacylglycerol through a CTP phosphatidate cytididyltransferase. CPD-diacylglycerol can be transformed either into an L-1-phosphatidylserine or an L-1-phosphatidylglycerol-phosphate through a phosphatidylserine synthase or a phosphatidylglycerophosphate synthase, respectively. The L-1-phosphatidylserine transforms into L-1-phosphatidylethanolamine through a phosphatidylserine decarboxylase. On the other hand, L-1-phosphatidylglycerol-phosphate gets transformed into an L-1-phosphatidyl-glycerol through a phosphatidylglycerophosphatase. These 2 products combine to produce a cardiolipin and an ethanolamine. The L-1 phosphatidyl-glycerol can also interact with cardiolipin synthase resulting in a glycerol and a cardiolipin.

## References
PMID 8041620, PMID 9278503, PMID 16738553, PMID 10074094, PMID 6251087, PMID 6997313, PMID 1557036, PMID 2995358, PMID 2002065, PMID 9205837, PMID 3042771, PMID 7610040, PMID 3003065, PMID 8195097, PMID 9097040, PMID 2846511, PMID 8940025